Gut microbiome atlas model msp_0278: Pantothenate and CoA biosynthesis
Organism: Erysipelotrichaceae bacterium 3 1 53 (metagenomic species pangenome msp_0278)
12 reactions.
The model file names no subsystems; reactions are grouped by the subsystem or pathway that their identifiers have in BiGG, VMH, KEGG or MetaCyc, so a group may be only a fragment of its pathway.

1. 2-Acetolactate pyruvate-lyase (carboxylating) (rxn00003), EC 2.2.1.6, 4.1.3.18
   2 Pyruvate + H+ -> CO2 + ALCTT  (cytosol)

2. 2,3-Dihydroxy-3-methylbutanoate:NADP+ oxidoreductase (isomerizing) (rxn02186), EC 1.1.1.86
   NADPH + H+ + ALCTT -> NADP + 2,3-Dihydroxy-isovalerate  (cytosol)

3. 2,3-Dihydroxy-3-methylbutanoate hydro-lyase (rxn00898), EC 4.2.1.9
   2,3-Dihydroxy-isovalerate -> H2O + 3-Methyl-2-oxobutanoate  (cytosol)

4. (R)-Pantoate:NADP+ 2-oxidoreductase (rxn01790), EC 1.1.1.169
   NADPH + H+ + 2-Dehydropantoate -> NADP + Pantoate  (cytosol)

5. ATP:pantothenate 4'-phosphotransferase (rxn02128), EC 2.7.1.33, 2.7.1.34
   ATP + Pantetheine -> ADP + Phosphopantetheine  (cytosol)

6. ATP:pantetheine-4'-phosphate adenylyltransferase (rxn02175), EC 2.7.7.3
   ATP + Phosphopantetheine <-> PPi + Dephospho-CoA  (cytosol)

7. ATP:dephospho-CoA 3'-phosphotransferase (rxn00100), EC 2.7.1.24
   ATP + Dephospho-CoA -> ADP + CoA  (cytosol)

8. ATP:pantothenate 4'-phosphotransferase (rxn03047), EC 2.7.1.33
   ATP + N-Pantothenoylcysteine <-> ADP + (R)-4'-Phosphopantothenoyl-L-cysteine  (cytosol)

9. N-[(R)-4'-Phosphopantothenoyl]-L-cysteine carboxy-lyase (rxn02341), EC 4.1.1.36
   H+ + (R)-4'-Phosphopantothenoyl-L-cysteine -> CO2 + Phosphopantetheine  (cytosol)

10. CoA:apo-[acyl-carrier-protein] pantetheinephosphotransferase (rxn06023), EC 2.7.8.7
   CoA + apo-ACP -> Adenosine 3-5-bisphosphate + ACP  (cytosol)

11. ATP:pantothenate 4'-phosphotransferase (rxn12510), EC 2.7.1.33
   ATP + PAN -> ADP + 4-phosphopantothenate  (cytosol)

12. phosphopantothenate-cysteine ligase (rxn09177), EC 6.3.2.5
   CTP + L-Cysteine + 4-phosphopantothenate -> PPi + CMP + (R)-4'-Phosphopantothenoyl-L-cysteine  (cytosol)